AGORA2 Enterobacter cloacae subsp cloacae ATCC 13047: CoA synthesis
Organism: Enterobacter cloacae subsp cloacae ATCC 13047
13 reactions and 13 genes.

1. ATP:Pantothenate 4-Phosphotransferase, EC 2.7.1.33
   ATP + pantetheine ⇌ ADP + proton + Pantetheine 4-phosphate  (cytosol)
   Genes: 716541.4.524_7.peg

2. Phosphopantetheine Adenylyltransferase (Ec 2.7.7.3)
   ATP + proton + Pantetheine 4-phosphate → Dephospho-CoA + Diphosphate  (cytosol)
   Genes: 716541.4.422_15.peg

3. Dephospho Coenzyme A Kinase, EC 2.7.1.24
   ATP + Dephospho-CoA → ADP + Coenzyme A + proton  (cytosol)
   Genes: 716541.4.1161_12.peg

4. 2 dehydropantoate formaldehyde lyase 3 methyl 2 oxobutanoate forming
   2-Dehydropantoate ⇌ 3-methyl-2-oxobutanoate + formaldehyde  (cytosol)
   Genes: ECL_00264

5. 3-methyl-2-oxobutanoate hydroxymethyltransferase, EC 2.1.2.11
   3-methyl-2-oxobutanoate + Water + 5,10-Methylenetetrahydrofolate → 2-Dehydropantoate + 5,6,7,8-Tetrahydrofolate  (cytosol)
   Genes: 716541.4.1204.peg

6. 2-dehydropantoate 2-reductase, EC 1.1.1.169
   2-Dehydropantoate + proton + Nicotinamide adenine dinucleotide phosphate - reduced → Nicotinamide adenine dinucleotide phosphate + (R)-Pantoate  (cytosol)
   Genes: 716541.4.1434.peg or 716541.4.3310.peg

7. pantothenate synthase, EC 6.3.2.1
   beta-alanine + ATP + (R)-Pantoate → AMP + proton + (R)-Pantothenate + Diphosphate  (cytosol)
   Genes: 716541.4.1203.peg

8. Pantothenate Kinase, EC 2.7.1.33
   ATP + (R)-Pantothenate → D-4-Phosphopantothenate + ADP + proton  (cytosol)
   Genes: 716541.4.524_7.peg

9. Phosphopantothenate-Cysteine Ligase, EC 6.3.2.-, 6.3.2.5
   D-4-Phosphopantothenate + ATP + L-cysteine → N-((R)-4-Phosphopantothenoyl)-L-cysteine + AMP + proton + Diphosphate  (cytosol)
   Genes: ECL_00122

10. Phosphopantothenoylcysteine Decarboxylase, EC 4.1.1.36
   N-((R)-4-Phosphopantothenoyl)-L-cysteine + proton → Carbon dioxide + Pantetheine 4-phosphate  (cytosol)
   Genes: 716541.4.417.peg

11. (R)-4-Phosphopantothenate:L-Cysteine Ligase Ec:6.3.2.5
   D-4-Phosphopantothenate + CTP + L-cysteine → N-((R)-4-Phosphopantothenoyl)-L-cysteine + CMP + proton + Diphosphate  (cytosol)
   Genes: 716541.4.417.peg

12. acyl-carrier protein synthase, EC 2.7.8.7
   apoprotein + Coenzyme A → acyl carrier protein + proton + adenosine 3,5-bismonophosphate(4-)  (cytosol)
   Genes: ECL_03901

13. [acyl-carrier-protein] phosphodiesterase, EC 3.1.4.14
   acyl carrier protein + Water → apoprotein + proton + Pantetheine 4-phosphate  (cytosol)
   Genes: ECL_01161 or YP_003611671.1